Inositol phosphate metabolism - Streptococcus pneumoniae TCH8431/19A (serotype 19A)
KEGG pathway snc00562
Organism: Streptococcus pneumoniae TCH8431/19A (serotype 19A) (Prokaryotes > Bacteria > Bacilli > Streptococcus)
Projected from a reference pathway through KEGG orthologs, so not all of it need apply to this organism.
Only part of this genome's gene assignments is listed here.
Class: Metabolism > Carbohydrate metabolism

## Reactions
1D-myo-Inositol 3-phosphate => myo-Inositol. 1D-myo-Inositol 3-phosphate + H2O <=> myo-Inositol + Orthophosphate (R01187, EC 3.1.3.25). Catalysed by myo-inositol-1(or 4)-monophosphatase: HMPREF0837_11144.
Inositol 1-phosphate => myo-Inositol. Inositol 1-phosphate + H2O <=> myo-Inositol + Orthophosphate (R01185, EC 3.1.3.25). Catalysed by myo-inositol-1(or 4)-monophosphatase: HMPREF0837_11144.
Glycerone phosphate => D-Glyceraldehyde 3-phosphate. D-Glyceraldehyde 3-phosphate <=> Glycerone phosphate (R01015, EC 5.3.1.1). Catalysed by triosephosphate isomerase (TIM): tpiA (HMPREF0837_11810).
myo-Inositol 4-phosphate => myo-Inositol. myo-Inositol 4-phosphate + H2O <=> myo-Inositol + Orthophosphate (R01186, EC 3.1.3.25). Catalysed by myo-inositol-1(or 4)-monophosphatase: HMPREF0837_11144.
